Path2Models BMID000000140856: Reactions with no subsystem (part 3 of 6)
Organism: Shewanella baltica (strain OS195)
808 reactions and 599 genes.

264. MNXR19607_i, EC 1.2.4.2
   2 H(+) + a [2-oxoglutarate dehydrogenase E2 protein] N6-lipoyl-L-lysine + 2-oxoglutarate ⇌ a [2-oxoglutarate dehydrogenase E2 protein] N6-S-succinyldihydrolipoyl-L-lysine + CO(2)  (intracellular)
   Genes: MetaCyc_GH6B_597_MONOMER or MetaCyc_GH6B_2696_MONOMER

265. MNXR22886_i, EC 4.1.1.72
   H(+) + 3-methyl-2-oxobutanoate ⇌ CO(2) + isobutyraldehyde  (intracellular)
   Genes: MetaCyc_GH6B_4264_MONOMER

266. MNXR61463_i, EC 1.2.4.4
   H(+) + 3-methyl-2-oxobutanoate + an [apo BCAA dehydrogenase E2 protein] N6-lipoyl-L-lysine ⇌ an [apo BCAA dehydrogenase E2 protein] N6-S-[2-methylpropanoyl]dihydrolipoyl-L-lysine + CO(2)  (intracellular)
   Genes: MetaCyc_GH6B_2261_MONOMER

267. MNXR19382_i, EC 2.3.1.168
   isobutyryl-CoA + an [apo BCAA dehydrogenase E2 protein] N6-dihydrolipoyl-L-lysine ⇌ an [apo BCAA dehydrogenase E2 protein] N6-S-[2-methylpropanoyl]dihydrolipoyl-L-lysine + CoA  (intracellular)
   Genes: MetaCyc_GH6B_2263_MONOMER

268. MNXR62231_i
   2-Hydroxymuconate semialdehyde + CO(2) ⇌ H(+) + H(+) + 2-hydroxy-5-carboxymuconate-6-semialdehyde  (intracellular)

269. MNXR21085_i
   H(+) + 2-hydroxy-5-carboxymuconate-6-semialdehyde ⇌ 3,4-dihydroxybenzoate + dioxygen  (intracellular)

270. MNXR22261_i, EC 1.4.3.19
   H(+) + 2-iminoacetate + hydrogen peroxide ⇌ glycine + dioxygen  (intracellular)

271. MNXR61836_i, EC 2.3.1.37
   H(+) + glycine + succinyl-CoA ⇌ CoA + CO(2) + 5-aminolevulinate  (intracellular)
   Genes: MetaCyc_GH6B_4620_MONOMER

272. MNXR61480_i, EC 1.2.7.3
   CO(2) + 2 reduced ferredoxin + succinyl-CoA ⇌ CoA + 2 oxidized ferredoxin + 2-oxoglutarate  (intracellular)

273. MNXR62712_i, EC 2.6.1.-
   H(+) + 2-oxoglutarate + an aminated amine donor ⇌ L-glutamate + a deaminated amine donor  (intracellular)

274. MNXR37110_i, EC 6.3.2.17
   ATP + an N10-formyl-tetrahydrofolate + L-glutamate ⇌ ADP + an N10-formyl-tetrahydrofolate + phosphate  (intracellular)

275. MNXR22733_i, EC 3.5.4.9
   5,10-methenyl-tetrahydropteroyl-[γ-Glu](n) + H2O ⇌ an N10-formyl-tetrahydrofolate  (intracellular)
   Genes: MetaCyc_GH6B_1665_MONOMER

276. MNXR22734_i, EC 6.3.4.3
   ADP + an N10-formyl-tetrahydrofolate + phosphate ⇌ a tetrahydrofolate-glutamate + ATP + formate  (intracellular)
   Genes: MetaCyc_GH6B_4058_MONOMER

277. Formyl-L-methionyl peptide amidohydrolase (MNXR7342_i), EC 3.5.1.88
   H2O + formyl-L-methionyl peptide ⇌ H(+) + formate + methionyl peptide  (intracellular)
   Genes: MetaCyc_GH6B_31_MONOMER or MetaCyc_GH6B_2125_MONOMER or MetaCyc_GH6B_3722_MONOMER
   KEGG R05635

278. GTP 7,8-8,9-dihydrolase (MNXR2834_i), EC 3.5.4.16
   H2O + GTP ⇌ H(+) + formate + 7,8-dihydroneopterin 3'-triphosphate(4-)  (intracellular)
   Genes: MetaCyc_GH6B_401_MONOMER
   KEGG R00424

279. MNXR63351_i
   2 H(+) + H2O + dioxygen + 4-Imidazolone-5-propanoate ⇌ NH4(+) + formate + 4-oxoglutaramate  (intracellular)

280. MNXR22864_i
   H2O + formyl-isoglutamine ⇌ formate + L-isoglutamine  (intracellular)

281. glycinamide ribonucleotide transformylase (MNXR2552_i), EC 2.1.2.-
   H(+) + N(2)-formyl-N(1)-(5-phospho-D-ribosyl)glycinamide(2-) + ADP + phosphate ⇌ ATP + formate + N(1)-(5-phospho-D-ribosyl)glycinamide(1-)  (intracellular)
   Genes: MetaCyc_GH6B_1816_MONOMER
   KEGG R06974

282. R07641 (MNXR1067_i), EC 6.3.4.16, 6.3.5.5
   2 H(+) + carbamoyl phosphate(2-) + 2 ADP + phosphate ⇌ NH4(+) + 2 ATP + bicarbonate  (intracellular)
   Genes: MetaCyc_GH6B_873_MONOMER or MetaCyc_GH6B_3076_MONOMER or MetaCyc_GH6B_3649_MONOMER
   KEGG R07641

283. MNXR62080_i, EC 6.4.1.3
   H(+) + ADP + phosphate + (S)-methylmalonyl-CoA ⇌ ATP + bicarbonate + propanoyl-CoA  (intracellular)
   Genes: MetaCyc_GH6B_3074_MONOMER

284. MNXR6776_i, EC 4.1.1.31
   oxaloacetate + phosphate ⇌ bicarbonate + phosphoenolpyruvate  (intracellular)
   Genes: MetaCyc_GH6B_4351_MONOMER

285. MNXR61460_i, EC 1.2.1.27
   H(+) + NADH(2-) + bicarbonate + propanoyl-CoA ⇌ CoA + H2O + 2-methyl-3-oxopropanoate + NAD(+)  (intracellular)
   Genes: MetaCyc_GH6B_1220_MONOMER or MetaCyc_GH6B_1566_MONOMER

286. MNXR24110_i, EC 1.8.1.4
   H(+) + NADH(2-) + a [pyruvate dehydrogenase E2 protein] N6-lipoyl-L-lysine ⇌ a [pyruvate dehydrogenase E2 protein] N6-dihydrolipoyl-L-lysine + NAD(+)  (intracellular)
   Genes: MetaCyc_GH6B_4184_MONOMER

287. MNXR24111_i, EC 2.3.1.12
   CoA + a [pyruvate dehydrogenase E2 protein] N6-S-acetyldihydrolipoyl-L-lysine ⇌ a [pyruvate dehydrogenase E2 protein] N6-dihydrolipoyl-L-lysine + acetyl-CoA(4-)  (intracellular)

288. MNXR61995_i, EC 2.3.1.16
   CoA + 3-oxo-fatty acyl-CoA(4-) ⇌ acetyl-CoA(4-) + a 2,3,4-saturated fatty acyl CoA  (intracellular)
   Genes: MetaCyc_GH6B_19_MONOMER or MetaCyc_GH6B_2943_MONOMER

289. MNXR64197_i, EC 3.1.2.2
   H2O + a 2,3,4-saturated fatty acyl CoA ⇌ H(+) + CoA + a 2,3,4-saturated fatty acid  (intracellular)
   Genes: MetaCyc_GH6B_3061_MONOMER

290. MNXR61858_i, EC 6.2.1.3
   diphosphate(3-) + AMP + a 2,3,4-saturated fatty acyl CoA ⇌ CoA + ATP + a 2,3,4-saturated fatty acid  (intracellular)
   Genes: MetaCyc_GH6B_1950_MONOMER

291. MNXR64144_i, EC 1.2.1.-
   H2O + fatty aldehyde + NAD(+) ⇌ 2 H(+) + NADH(2-) + a 2,3,4-saturated fatty acid  (intracellular)

292. MNXR22918_i, EC 1.8.1.4
   H(+) + NADH(2-) + an [apo BCAA dehydrogenase E2 protein] N6-lipoyl-L-lysine ⇌ an [apo BCAA dehydrogenase E2 protein] N6-dihydrolipoyl-L-lysine + NAD(+)  (intracellular)
   Genes: MetaCyc_GH6B_4184_MONOMER

293. MNXR23378_i, EC 1.8.1.4
   H(+) + NADH(2-) + a [glycine-cleavage complex H protein] N6-lipoyl-L-lysine ⇌ a [glycine-cleavage complex H protein] N6-dihydrolipoyl-L-lysine + NAD(+)  (intracellular)
   Genes: MetaCyc_GH6B_3924_MONOMER or MetaCyc_GH6B_4184_MONOMER

294. MNXR20390_i, EC 2.1.2.10
   a [glycine-cleavage complex H protein] N6-aminomethyldihydrolipoyl-L-lysine + (6S)-5,6,7,8-tetrahydrofolate ⇌ a [glycine-cleavage complex H protein] N6-dihydrolipoyl-L-lysine + NH4(+) + (6R)-5,10-methylenetetrahydrofolate  (intracellular)
   Genes: MetaCyc_GH6B_901_MONOMER or MetaCyc_GH6B_3924_MONOMER

295. R09093 (MNXR18591_i)
   (6R)-5,10-methylenetetrahydrofolate + H2O ⇌ formaldehyde + (6S)-5,6,7,8-tetrahydrofolate  (intracellular)
   KEGG R09093

296. methanol:hydrogen-peroxide oxidoreductase (MNXR4427_i), EC 1.11.1.21, 1.11.1.6, 1.11.1.7
   2 H2O + formaldehyde ⇌ methanol + hydrogen peroxide  (intracellular)
   Genes: Sbal195_0253 or Sbal195_1606 or Sbal195_3591 or Sbal195_3612
   KEGG R00602

297. MNXR62209_i, EC 3.1.1.1
   H2O + methyl (-)-jasmonate ⇌ H(+) + methanol + jasmonate  (intracellular)
   Genes: MetaCyc_GH6B_2783_MONOMER or MetaCyc_GH6B_4471_MONOMER

298. MNXR24752_i, EC 3.1.1.1
   H(+) + methanol + salicylate ⇌ methyl salicylate + H2O  (intracellular)
   Genes: MetaCyc_GH6B_2783_MONOMER or MetaCyc_GH6B_4471_MONOMER

299. MNXR21002_i, EC 3.1.1.1
   H(+) + methanol + indole-3-acetate ⇌ methyl indole-3-acetate + H2O  (intracellular)
   Genes: MetaCyc_GH6B_2783_MONOMER or MetaCyc_GH6B_4471_MONOMER

300. MNXR62022_i, EC 3.1.1.61
   methanol + peptidyl-glutamate ⇌ a protein-L-glutamate--O5-methyl-ester + H2O  (intracellular)
   Genes: MetaCyc_GH6B_2427_MONOMER or MetaCyc_GH6B_3147_MONOMER

301. MNXR61903_i, EC 2.1.1.80
   S-adenosyl-L-methionine + peptidyl-glutamate ⇌ a protein-L-glutamate--O5-methyl-ester + S-adenosyl-L-homocysteine  (intracellular)
   Genes: MetaCyc_GH6B_2500_MONOMER or MetaCyc_GH6B_2429_MONOMER or MetaCyc_GH6B_3201_MONOMER

302. MNXR6043_i, EC 2.1.1.107
   S-adenosyl-L-homocysteine + precorrin-2(7-) ⇌ S-adenosyl-L-methionine + precorrin-1(8-)  (intracellular)
   Genes: MetaCyc_GH6B_1375_MONOMER or MetaCyc_GH6B_1879_MONOMER or MetaCyc_GH6B_4323_MONOMER

303. S-adenosyl-L-methionine:uroporphyrinogen-III C-methyltransferase (MNXR5475_i), EC 2.1.1.107
   H(+) + S-adenosyl-L-homocysteine + precorrin-1(8-) ⇌ S-adenosyl-L-methionine + uroporphyrinogen III(8-)  (intracellular)
   Genes: MetaCyc_GH6B_2963_MONOMER
   KEGG R07237

304. MNXR62408_i, EC 2.1.1.185
   H(+) + 2-O-methylguanosine2251 in 23S rRNA + S-adenosyl-L-homocysteine ⇌ guanosine2251 in 23S rRNA + S-adenosyl-L-methionine  (intracellular)
   Genes: MetaCyc_GH6B_763_MONOMER

305. MNXR57399_i, EC 2.1.1.189
   H(+) + 5-methyluracil747 in 23S rRNA + S-adenosyl-L-homocysteine ⇌ uracil747 in 23S rRNA + S-adenosyl-L-methionine  (intracellular)
   Genes: MetaCyc_GH6B_3403_MONOMER

306. R02961 (MNXR19359_i), EC 2.1.1.72
   H(+) + DNA-6-Methyl-Amino-Purines + S-adenosyl-L-homocysteine ⇌ DNA-Adenines + S-adenosyl-L-methionine  (intracellular)
   Genes: MetaCyc_GH6B_2934_MONOMER or MetaCyc_GH6B_4336_MONOMER
   KEGG R02961

307. MNXR24120_i, EC 2.4.99.17
   2 H(+) + an epoxyqueuosine34 in tRNA + adenine + L-methionine zwitterion ⇌ a 7-aminomethyl-7-deazaguanosine34 in tRNA + S-adenosyl-L-methionine  (intracellular)
   Genes: MetaCyc_GH6B_2970_MONOMER

308. MNXR63854_i, EC 2.4.2.29
   7-ammoniomethyl-7-deazaguanine + a guanine34 in tRNA ⇌ a 7-aminomethyl-7-deazaguanosine34 in tRNA + guanine  (intracellular)
   Genes: MetaCyc_GH6B_2969_MONOMER

309. MNXR62085_i, EC 2.4.2.29
   H(+) + queuine + a guanine34 in tRNA ⇌ guanine + queuosine at position 34 of a tRNA  (intracellular)
   Genes: MetaCyc_GH6B_2969_MONOMER

310. MNXR49556_i
   an epoxyqueuosine34 in tRNA ⇌ queuosine at position 34 of a tRNA  (intracellular)
   Genes: MetaCyc_GH6B_3885_MONOMER

311. MNXR24172_i, EC 3.2.2.1
   H2O + guanosine ⇌ aldehydo-D-ribose + guanine  (intracellular)

312. MNXR5507_i, EC 3.2.2.-
   H2O + cytidine ⇌ aldehydo-D-ribose + cytosine  (intracellular)

313. MNXR20082_i, EC 3.2.2.7
   H2O + adenosine ⇌ adenine + aldehydo-D-ribose  (intracellular)
   Genes: MetaCyc_GH6B_3893_MONOMER

314. MNXR24255_i
   beta-D-ribose ⇌ aldehydo-D-ribose  (intracellular)

315. MNXR6175_i, EC 3.2.2.3
   H2O + uridine ⇌ uracil + aldehydo-D-ribose  (intracellular)
   Genes: MetaCyc_GH6B_3893_MONOMER

316. MNXR22786_i
   H(+) + ribose-1-arsenate + dihydrolipoate ⇌ lipoate + aldehydo-D-ribose + arsenite(1-)  (intracellular)
   Genes: MetaCyc_GH6B_1877_MONOMER

317. MNXR62118_i, EC 2.7.1.15
   H(+) + ADP + D-ribose 5-phosphate ⇌ aldehydo-D-ribose + ATP  (intracellular)
   Genes: MetaCyc_GH6B_3894_MONOMER

318. MNXR24028_i, EC 1.20.4.1
   H2O + arsenite(1-) + an oxidized glutaredoxin ⇌ a reduced glutaredoxin + arsenate(2-)  (intracellular)
   Genes: MetaCyc_GH6B_1877_MONOMER

319. MNXR20655_i, EC 1.8.4.-
   2 glutathione + an oxidized glutaredoxin ⇌ glutathione disulfide(2-) + a reduced glutaredoxin  (intracellular)

320. MNXR62674_i, EC 1.8.4.9
   3 H(+) + selenous acid + AMP + glutathione disulfide(2-) ⇌ 2 H(+) + adenosine 5'-phosphoselenate + 2 glutathione  (intracellular)

321. MNXR23659_i, EC 2.3.2.2
   hypoglycin A + glutathione ⇌ hypoglycin B + L-cysteinylglycine  (intracellular)
   Genes: MetaCyc_GH6B_2815_MONOMER or MetaCyc_GH6B_3938_MONOMER

322. S-(2-Hydroxyacyl)glutathione hydrolase (MNXR59599_i), EC 3.1.2.6
   H2O + S-(2-hydroxyacyl)glutathione ⇌ glutathione + 2-hydroxy carboxylate  (intracellular)
   Genes: MetaCyc_GH6B_2112_MONOMER
   KEGG R04090

323. MNXR62701_i
   H(+) + NADPH + selenodiglutathione(2-) ⇌ H(+) + NADP(+) + glutathione + glutathioselenol(1-)  (intracellular)

324. MNXR62703_i
   H(+) + NADPH + glutathioselenol(1-) ⇌ NADP(+) + glutathione + hydrogen selenide  (intracellular)

325. MNXR37828_i, EC 1.14.13.-
   3 H(+) + NADP(+) + divinyl protochlorophyllide a ⇌ NADPH + 131-oxo-magnesium-protoporphyrin IX 13-monomethyl ester  (intracellular)

326. MNXR37827_i, EC 1.14.13.-
   3 H(+) + NADP(+) + 131-oxo-magnesium-protoporphyrin IX 13-monomethyl ester ⇌ NADPH + 131-hydroxy-magnesium-protoporphyrin IX 13-monomethyl ester  (intracellular)

327. MNXR52397_i, EC 1.14.13.-
   H2O + NADPH + magnesium-protoporphyrin IX 13-monomethyl ester ⇌ 3 H(+) + NADP(+) + 131-hydroxy-magnesium-protoporphyrin IX 13-monomethyl ester  (intracellular)

328. reduced-riboflavin:NADP+ oxidoreductase (MNXR2261_i), EC 1.5.1.30, 1.5.1.41
   2 H(+) + riboflavin + NADPH ⇌ H(+) + reduced riboflavin + NADP(+)  (intracellular)
   Genes: MetaCyc_GH6B_1141_MONOMER or MetaCyc_GH6B_4114_MONOMER
   KEGG R05707

329. MNXR24381_i, EC 1.3.1.-
   a (1'-hydroxy-3',5'-dioxo-2'-(3''-oxobutanoyl)cyclohexyl)-3,5-dioxohexanethioate-[PKS-acp] + NADPH ⇌ a (1',5'-dihydroxy-3'-oxo-2'-(3''-oxobutanoyl)cyclohexyl)-3,5-dioxohexanethioate-[PKS-acp] + NADP(+)  (intracellular)
   Genes: MetaCyc_GH6B_3809_MONOMER or MetaCyc_GH6B_4059_MONOMER

330. MNXR23882_i, EC 1.1.1.100
   H(+) + NADPH + a 3-oxo-palmitoyl-[acp] ⇌ an (R)-3-hydroxypalmitoyl-[acp] + NADP(+)  (intracellular)

331. MNXR20008_i, EC 4.2.1.59
   H2O + a trans hexadecenoyl-[acp] ⇌ an (R)-3-hydroxypalmitoyl-[acp]  (intracellular)

332. MNXR23878_i, EC 1.1.1.100
   H(+) + NADPH + a 3-oxo-myristoyl-[acp] ⇌ NADP(+) + an (3R)-3-hydroxymyristoyl-[acp]  (intracellular)

333. MNXR23879_i, EC 4.2.1.59
   H2O + a trans tetradec-2-enoyl-[acp] ⇌ an (3R)-3-hydroxymyristoyl-[acp]  (intracellular)
   Genes: MetaCyc_GH6B_1532_MONOMER

334. MNXR38093_i, EC 2.3.1.191
   H(+) + UDP-2,3-bis(3-hydroxytetradecanoyl)-D-glucosamine(2-) + holo-[acyl-carrier protein] ⇌ UDP-3-O-[(3R)-3-hydroxytetradecanoyl]-D-glucosamine(1-) + an (3R)-3-hydroxymyristoyl-[acp]  (intracellular)
   Genes: MetaCyc_GH6B_1531_MONOMER

335. MNXR38095_i, EC 2.3.1.129
   UDP-N-acetyl-alpha-D-glucosamine(2-) + an (3R)-3-hydroxymyristoyl-[acp] ⇌ UDP-3-O-[(3R)-3-hydroxytetradecanoyl]-N-acetyl-alpha-D-glucosamine + holo-[acyl-carrier protein]  (intracellular)
   Genes: MetaCyc_GH6B_1533_MONOMER

336. MNXR64084_i, EC 2.3.1.41
   a cis-delta15-C34:1-[acp] + a malonyl-[acp] ⇌ a cis-delta17-3-oxo-C36:1-[acp] + CO(2) + holo-[acyl-carrier protein]  (intracellular)
   Genes: MetaCyc_GH6B_1801_MONOMER or MetaCyc_GH6B_2835_MONOMER or MetaCyc_GH6B_2849_MONOMER

337. MNXR37315_i, EC 2.3.1.41
   a 3-oxo-cis-Δ7-tetradecenoyl-[acp] + CO(2) + holo-[acyl-carrier protein] ⇌ a cis-Δ5-dodecenoyl-[acp] + a malonyl-[acp]  (intracellular)
   Genes: MetaCyc_GH6B_2927_MONOMER or MetaCyc_GH6B_1801_MONOMER or MetaCyc_GH6B_2835_MONOMER or MetaCyc_GH6B_2849_MONOMER

338. MNXR24132_i, EC 1.3.1.10
   H(+) + a trans-Δ3-cis-Δ5-dodecenoyl-[acp] + NADPH ⇌ a cis-Δ5-dodecenoyl-[acp] + NADP(+)  (intracellular)

339. MNXR23874_i, EC 1.1.1.100
   H(+) + NADPH + a 3-oxo-dodecanoyl-[acp] ⇌ a (R)-3-hydroxydodecanoyl-[acp] + NADP(+)  (intracellular)

340. MNXR23875_i, EC 4.2.1.59
   H2O + a trans dodec-2-enoyl-[acp] ⇌ a (R)-3-hydroxydodecanoyl-[acp]  (intracellular)

341. MNXR23871_i, EC 1.1.1.100
   H(+) + NADPH + a 3-oxo-decanoyl-[acp] ⇌ NADP(+) + an (R)-3-hydroxydecanoyl-[acp]  (intracellular)

342. MNXR20342_i, EC 4.2.1.59
   H2O + a trans-Δ2-decenoyl-[acp] ⇌ an (R)-3-hydroxydecanoyl-[acp]  (intracellular)
   Genes: MetaCyc_GH6B_1488_MONOMER

343. MNXR3146_i, EC 1.1.1.86
   H(+) + (S)-2-hydroxy-2-ethyl-3-oxobutanoate + NADPH ⇌ (2R,3R)-2,3-dihydroxy-3-methylpentanoate + NADP(+)  (intracellular)
   Genes: MetaCyc_GH6B_4265_MONOMER

344. MNXR9994_i, EC 1.1.1.201
   H(+) + 3alpha,12alpha-dihydroxy-7-oxo-5beta-cholanate + NADPH ⇌ 7-epicholate + NADP(+)  (intracellular)

345. MNXR23868_i, EC 1.1.1.100
   H(+) + NADPH + a 3-oxo-octanoyl-[acp] ⇌ a (R)-3-hydroxyoctanoyl-[acp] + NADP(+)  (intracellular)

346. MNXR20007_i, EC 4.2.1.59
   H2O + a trans oct-2-enoyl-[acp] ⇌ a (R)-3-hydroxyoctanoyl-[acp]  (intracellular)

347. 12beta-hydroxysteroid:NADP+ 12-oxidoreductase (MNXR6898_i), EC 1.1.1.238
   H(+) + 3alpha,7alpha-dihydroxy-12-oxo-5beta-cholanate + NADPH ⇌ 3alpha,7alpha,12beta-trihydroxy-5beta-cholanate + NADP(+)  (intracellular)
   KEGG R03495

348. MNXR23861_i, EC 1.1.1.100
   H(+) + NADPH + an acetoacetyl-[acp] ⇌ NADP(+) + a (R)-3-hydroxybutanoyl-[acp]  (intracellular)

349. MNXR20006_i, EC 4.2.1.59
   H2O + a crotonyl-[acp] ⇌ a (R)-3-hydroxybutanoyl-[acp]  (intracellular)

350. 3alpha,7alpha,12alpha-trihydroxy-5beta-cholanate:NADP+ 12-oxidoreductase (MNXR7088_i), EC 1.1.1.176
   H(+) + 3alpha,7alpha-dihydroxy-12-oxo-5beta-cholanate + NADPH ⇌ cholate + NADP(+)  (intracellular)
   KEGG R02793

351. MNXR21502_i, EC 1.1.1.-
   H(+) + NADH(2-) + 3-dehydrocholate ⇌ cholate + NAD(+)  (intracellular)

352. 3alpha,7alpha,12alpha-Trihydroxy-5beta-cholanate:NAD+ 7-oxidoreductase (MNXR6858_i), EC 1.1.1.159
   H(+) + NADH(2-) + 3alpha,12alpha-dihydroxy-7-oxo-5beta-cholanate ⇌ cholate + NAD(+)  (intracellular)
   Genes: MetaCyc_GH6B_1803_MONOMER
   KEGG R02792

353. MNXR61473_i, EC 1.8.1.4
   H(+) + NADH(2-) + a [lipoyl-carrier protein] N6-lipoyl-L-lysine ⇌ a [lipoyl-carrier protein] N6-dihydrolipoyl-L-lysine + NAD(+)  (intracellular)
   Genes: MetaCyc_GH6B_4184_MONOMER

354. Dihydrolipoamide:NAD+ oxidoreductase (MNXR55548_i), EC 1.8.1.4
   H(+) + NADH(2-) + lipoamide ⇌ (R)-dihydrolipoamide + NAD(+)  (intracellular)
   Genes: MetaCyc_GH6B_4184_MONOMER
   KEGG R01698

355. MNXR62331_i, EC 1.2.1.27
   H(+) + NADH(2-) + bicarbonate + propanoyl-CoA ⇌ CoA + H2O + NAD(+) + (S)-methylmalonate semialdehyde  (intracellular)

356. RXN-14056
   (R)-methylmalonate-semialdehyde ⇌ (S)-methylmalonate semialdehyde  (intracellular)

357. MNXR61936_i, EC 1.3.1.76
   2 H(+) + NADH(2-) + sirohydrochlorin ⇌ H(+) + precorrin-2(7-) + NAD(+)  (intracellular)
   Genes: MetaCyc_GH6B_2963_MONOMER

358. MNXR5286_i, EC 2.1.1.107
   H(+) + 2 S-adenosyl-L-homocysteine + precorrin-2(7-) ⇌ 2 S-adenosyl-L-methionine + uroporphyrinogen III(8-)  (intracellular)
   Genes: MetaCyc_GH6B_1879_MONOMER

359. MNXR64212_i, EC 2.1.1.35
   H(+) + S-adenosyl-L-homocysteine + a tRNA containing 5-methyluridine54 ⇌ S-adenosyl-L-methionine + a tRNA uridine54  (intracellular)
   Genes: MetaCyc_GH6B_185_MONOMER

360. MNXR710_i, EC 2.1.1.163
   H(+) + S-adenosyl-L-homocysteine + menaquinol-8 ⇌ S-adenosyl-L-methionine + 2-demethylmenaquinol-8  (intracellular)
   Genes: MetaCyc_GH6B_456_MONOMER

361. MNXR55224_i, EC 2.5.1.74
   H(+) + 1,4-dihydroxy-2-naphthoate + all-trans-Octaprenyl diphosphate ⇌ diphosphate(3-) + CO(2) + 2-demethylmenaquinol-8  (intracellular)
   Genes: MetaCyc_GH6B_3063_MONOMER

362. pyruvate carboxy-lyase (acetaldehyde-forming) (MNXR4550_i), EC 4.1.1.1, 4.1.1.7, 4.1.1.72, 4.1.1.74, 4.1.1.82
   H(+) + pyruvate ⇌ CO(2) + acetaldehyde  (intracellular)
   Genes: MetaCyc_GH6B_597_MONOMER
   KEGG R00224

363. MNXR1047_i, EC 1.11.1.6
   2 H2O + acetaldehyde ⇌ hydrogen peroxide + ethanol  (intracellular)
   Genes: MetaCyc_GH6B_3735_MONOMER or MetaCyc_GH6B_271_MONOMER or MetaCyc_GH6B_3714_MONOMER

364. MNXR23435_i, EC 3.1.3.1
   ethanol + phosphate ⇌ ethyl phosphate(2-) + H2O  (intracellular)
   Genes: MetaCyc_GH6B_720_MONOMER or MetaCyc_GH6B_721_MONOMER or MetaCyc_GH6B_1242_MONOMER or MetaCyc_GH6B_1625_MONOMER or MetaCyc_GH6B_3137_MONOMER or MetaCyc_GH6B_3237_MONOMER or MetaCyc_GH6B_3900_MONOMER

365. MNXR19333_i, EC 1.13.12.16
   nitroethane + dioxygen ⇌ nitrite + acetaldehyde + MNXM9214_i  (intracellular)
   Genes: MetaCyc_GH6B_4138_MONOMER

366. fluoroacetaldehyde:L-threonine aldehydetransferase (MNXR8202_i), EC 2.2.1.8
   4-fluoro-L-threonine zwitterion + acetaldehyde ⇌ L-threonine zwitterion + fluoroacetaldehyde  (intracellular)
   KEGG R07247

367. fluoroacetaldehyde:NAD+ oxidoreductase (MNXR8037_i), EC 1.2.1.69
   H2O + fluoroacetaldehyde + NAD(+) ⇌ 2 H(+) + NADH(2-) + fluoroacetate  (intracellular)
   KEGG R07156

368. MNXR24817_i, EC 1.3.1.44
   H(+) + NADH(2-) + a trans-2-enoyl-CoA ⇌ acyl-CoA + NAD(+)  (intracellular)
   Genes: MetaCyc_GH6B_1676_MONOMER

369. MNXR22988_i, EC 6.2.1.3
   diphosphate(3-) + AMP + acyl-CoA ⇌ CoA + ATP + oleate  (intracellular)
   Genes: MetaCyc_GH6B_1950_MONOMER

370. MNXR22237_i, EC 3.1.1.1
   H2O + an all-trans-retinyl ester ⇌ oleate + all-trans-retinol  (intracellular)
   Genes: MetaCyc_GH6B_2783_MONOMER or MetaCyc_GH6B_4471_MONOMER

371. MNXR2010_i, EC 6.2.1.3
   diphosphate(3-) + AMP + oleoyl-CoA(4-) ⇌ CoA + ATP + oleate  (intracellular)
   Genes: MetaCyc_GH6B_1950_MONOMER

372. MNXR62631_i, EC 3.1.1.3
   H2O + a dietary all-trans-retinyl ester ⇌ oleate + all-trans-retinol  (intracellular)
   Genes: MetaCyc_GH6B_3158_MONOMER

373. MNXR62623_i, EC 1.3.1.44
   H(+) + NADH(2-) + trans-hex-2-enoyl-CoA ⇌ NAD(+) + hexanoyl-CoA  (intracellular)

374. 3-methyl-2-oxobutanoate:NAD+ oxidoreductase (CoA-mehtylpropanoylating) (MNXR3956_i), EC 1.2.1.25
   CoA + 3-methyl-2-oxobutanoate + NAD(+) ⇌ NADH(2-) + CO(2) + isobutyryl-CoA  (intracellular)
   KEGG R01210

375. MNXR63794_i, EC 2.3.1.41
   H(+) + an octanoyl-[acp] + malonyl-CoA ⇌ CoA + CO(2) + a 3-oxo-decanoyl-[acp]  (intracellular)
   Genes: MetaCyc_GH6B_2927_MONOMER or MetaCyc_GH6B_1801_MONOMER or MetaCyc_GH6B_2835_MONOMER or MetaCyc_GH6B_2849_MONOMER

376. MNXR37882_i, EC 2.3.1.41
   CO(2) + a 3-oxo-decanoyl-[acp] + holo-[acyl-carrier protein] ⇌ an octanoyl-[acp] + a malonyl-[acp]  (intracellular)

377. MNXR23950_i, EC 1.3.1.9
   H(+) + NADH(2-) + a trans oct-2-enoyl-[acp] ⇌ an octanoyl-[acp] + NAD(+)  (intracellular)

378. RXN-13872
   NAD(+) ⇌ cyclic ADP-ribose: C15H20N5O13P2 + nicotinamide  (intracellular)

379. RXN-13873
   cyclic ADP-ribose: C15H20N5O13P2 + H2O ⇌ ADP-D-ribose + H(+)  (intracellular)

380. MNXR61625_i
   CoA + 2-oxoglutarate + NAD(+) ⇌ NADH(2-) + CO(2) + succinyl-CoA  (intracellular)
   Genes: MetaCyc_GH6B_2696_MONOMER

381. MNXR61980_i, EC 2.3.1.46
   CoA + O-succinyl-L-homoserinate(1-) ⇌ L-homoserine zwitterion + succinyl-CoA  (intracellular)
   Genes: MetaCyc_GH6B_1564_MONOMER

382. MNXR64196_i, EC 2.3.1.117
   H2O + (S)-2,3,4,5-tetrahydrodipicolinate(2-) + succinyl-CoA ⇌ CoA + L-2-succinylamino-6-oxoheptanedioate(3-)  (intracellular)
   Genes: MetaCyc_GH6B_1517_MONOMER

383. MNXR64188_i, EC 6.2.1.4
   H(+) + CoA + succinate(2-) + GTP ⇌ GDP(2-) + phosphate + succinyl-CoA  (intracellular)
   Genes: MetaCyc_GH6B_2693_MONOMER

384. MNXR64187_i, EC 6.2.1.5
   ADP + phosphate + succinyl-CoA ⇌ CoA + succinate(2-) + ATP  (intracellular)
   Genes: MetaCyc_GH6B_2693_MONOMER or MetaCyc_GH6B_2694_MONOMER

385. R02508 (MNXR15065_i), EC 2.5.1.48
   H(+) + succinate(2-) + cystathionine ⇌ L-cysteine zwitterion + O-succinyl-L-homoserinate(1-)  (intracellular)
   Genes: Sbal195_0560
   KEGG R02508

386. O3-acetyl-L-serine:thiosulfate 2-amino-2-carboxyethyltransferase (reducing, L-cysteine-forming) (MNXR15807_i), EC 2.5.1.47, 2.5.1.49, 4.2.99.8
   H(+) + thioredoxin + trioxidosulfanidosulfate(1-) + O-acetyl-L-serine zwitterion ⇌ thioredoxin disulfide + acetate + L-cysteine zwitterion + HSO(3)(-)  (intracellular)
   Genes: Sbal195_1100 or Sbal195_2163 or Sbal195_2764 or Sbal195_3571
   KEGG R04859

387. citrate oxaloacetate-lyase (forming acetate from the pro-S carboxymethyl group of citrate) (MNXR1171_i), EC 4.1.3.6
   citrate ⇌ acetate + oxaloacetate  (intracellular)
   Genes: Sbal195_2633
   KEGG R00362

388. phenyl acetate acetylhydrolase (MNXR35585_i), EC 3.1.1.2
   H2O + phenyl acetate ⇌ H(+) + acetate + phenol  (intracellular)
   Genes: MetaCyc_GH6B_2872_MONOMER
   KEGG R01241, R07342

389. aryl-sulfate sulfohydrolase (MNXR59230_i), EC 3.1.6.1
   H(+) + phenol + sulfate ⇌ aryl sulfate + H2O  (intracellular)
   Genes: MetaCyc_GH6B_2719_MONOMER or MetaCyc_GH6B_4473_MONOMER
   KEGG R01243

390. O3-Acetyl-L-serine acetate-lyase (adding hydrogen sulfide) (MNXR15376_i), EC 2.5.1.47
   2 H(+) + acetate + L-selenocysteine zwitterion ⇌ H(+) + O-acetyl-L-serine zwitterion + hydrogen selenide  (intracellular)
   Genes: MetaCyc_GH6B_1129_MONOMER or MetaCyc_GH6B_2851_MONOMER
   KEGG R03601

391. MNXR32316_i, EC 2.1.1.152
   H(+) + S-adenosyl-L-homocysteine + acetate + precorrin-6A ⇌ precorrin-5(8-) + S-adenosyl-L-methionine + H2O  (intracellular)

392. MNXR57388_i, EC 2.1.1.173
   H(+) + N2-methylguanine2445 in 23S rRNA + S-adenosyl-L-homocysteine ⇌ guanine2445 in 23S rRNA + S-adenosyl-L-methionine  (intracellular)
   Genes: MetaCyc_GH6B_2761_MONOMER

393. MNXR57541_i, EC 2.1.1.221
   H(+) + S-adenosyl-L-homocysteine + N1-methylguanine9 in tRNA ⇌ guanine9 in tRNA + S-adenosyl-L-methionine  (intracellular)
   Genes: MetaCyc_GH6B_1325_MONOMER

394. MNXR57540_i, EC 2.1.1.228
   H(+) + S-adenosyl-L-homocysteine + N1-methylguanine37 in tRNA ⇌ guanine37 in tRNA + S-adenosyl-L-methionine  (intracellular)
   Genes: MetaCyc_GH6B_1325_MONOMER

395. MNXR57392_i, EC 2.1.1.178
   H(+) + 5-methylcytosine1407 in 16S rRNA + S-adenosyl-L-homocysteine ⇌ cytosine1407 in 16S rRNA + S-adenosyl-L-methionine  (intracellular)
   Genes: MetaCyc_GH6B_2636_MONOMER

396. S-adenosyl-L-methionine:tRNA 5-methylaminomethyl-2-thiouridine methyltransferase (MNXR59168_i), EC 2.1.1.61
   H(+) + S-adenosyl-L-homocysteine + tRNA containing 5-methylaminomethyl-2-thiouridylate ⇌ S-adenosyl-L-methionine + a tRNA containing 5-aminomethyl-2-thiouridine  (intracellular)
   Genes: MetaCyc_GH6B_2659_MONOMER
   KEGG R00601

397. MNXR19361_i, EC 2.1.1.77
   H(+) + S-adenosyl-L-homocysteine + a protein L-β-isoaspartate α-methyl ester ⇌ S-adenosyl-L-methionine + a [protein]-L-β-isoaspartate  (intracellular)
   Genes: MetaCyc_GH6B_3386_MONOMER

398. S-adenosyl-L-methionine:fluoride adenosyltransferase (MNXR8095_i), EC 2.5.1.63
   5'-deoxy-5'-fluoroadenosine + L-methionine zwitterion ⇌ S-adenosyl-L-methionine + fluoride  (intracellular)
   KEGG R09637

399. RXN-13826
   precorrin-7: C44H52N4O14 + S-adenosyl-L-methionine ⇌ precorrin-8X(7-) + S-adenosyl-L-homocysteine + 2 H(+)  (intracellular)

400. RXN-13824
   precorrin-6B + S-adenosyl-L-methionine ⇌ precorrin-7: C44H52N4O14 + S-adenosyl-L-homocysteine + CO(2) + 3 H(+)  (intracellular)

401. MNXR36765_i, EC 2.1.1.131
   2 H(+) + precorrin-4(8-) + S-adenosyl-L-homocysteine ⇌ S-adenosyl-L-methionine + precorrin-3B  (intracellular)

402. MNXR37261_i, EC 1.14.13.83
   H2O + NAD(+) + precorrin-3B ⇌ H(+) + NADH(2-) + precorrin-3A(7-) + dioxygen  (intracellular)

403. MNXR22349_i
   NADH(2-) + H2O ⇌ (6R)-6beta-hydroxy-1,4,5,6-tetrahydronicotinamide adenine dinucleotide  (intracellular)

404. MNXR22348_i
   NADH(2-) + H2O ⇌ (6S)-6beta-hydroxy-1,4,5,6-tetrahydronicotinamide adenine dinucleotide  (intracellular)

405. MNXR23444_i, EC 1.14.99.40
   H(+) + NADH(2-) + FMNH2 + dioxygen ⇌ 5,6-dimethylbenzimidazole + D-erythrose 4-phosphate(2-) + unknown + NAD(+)  (intracellular)

406. MNXR24134_i
   selenophosphate + tRNA containing 5-methylaminomethyl-2-thiouridylate ⇌ tRNA containing 5-methylaminomethyl-2-selenouridine + unknown  (intracellular)
   Genes: MetaCyc_GH6B_181_MONOMER